A KEGG organism pathway
Organism: Burkholderia cenocepacia DWS 37E-2 (Prokaryotes > Bacteria > Betaproteobacteria > Burkholderia)
Projected from a reference pathway through KEGG orthologs, so not all of it need apply to this organism.

Reaction sequence 1 (genes listed for only part of it)
1) D-Glucose 1-phosphate => UDP-glucose. UTP + D-Glucose 1-phosphate <=> Diphosphate + UDP-glucose (R00289, EC 2.7.7.9). Catalysed by UTP--glucose-1-phosphate uridylyltransferase: galU (DM40_3977), galU (DM40_5697), galU (DM40_2065).
2) UDP-glucose => Amylose. UDP-glucose + Amylose <=> UDP + Amylose (R00292, EC 2.4.1.11). Catalysed by glycogen synthase: DM40_4227.
3) From the substrate of step 1: D-Glucose 1-phosphate => ADP-glucose. Reaction R00948. No gene is listed for this step.
4) ADP-glucose => Amylose. Reaction R02421. No gene is listed for this step.
5) Amylose <=> Starch (R02110, EC 2.4.1.18). Catalysed by 1,4-alpha-glucan branching enzyme: glgB (DM40_5156).

Reaction sequence 2 (genes listed for only part of it)
1) D-Glucose 1-phosphate => ADP-glucose. Reaction R00948. No gene is listed for this step.
2) ADP-glucose => Amylose. Reaction R02421. No gene is listed for this step.
3) Amylose => Starch. Reaction R02110 (glgB), as in step 5 of reaction sequence 1.
4) Starch => Maltodextrin. Starch + n H2O <=> (n+1) Maltodextrin (R11261, EC 3.2.1.68). Catalysed by isoamylase: glgX (DM40_5157).
5) Maltodextrin <=> 1-alpha-D-[(1->4)-alpha-D-Glucosyl](n-1)-alpha-D-glucopyranoside (R01824, EC 5.4.99.15). Catalysed by (1->4)-alpha-D-glucan 1-alpha-D-glucosylmutase: treY (DM40_5160).
6) 1-alpha-D-[(1->4)-alpha-D-Glucosyl](n-1)-alpha-D-glucopyranoside => alpha,alpha-Trehalose. 1-alpha-D-[(1->4)-alpha-D-Glucosyl](n-1)-alpha-D-glucopyranoside + H2O <=> alpha,alpha-Trehalose + Maltodextrin (R11256, EC 3.2.1.141). Catalysed by maltooligosyltrehalose trehalohydrolase: treZ (DM40_5158).

Further reactions
* Starch => D-Glucose 1-phosphate. Starch + Orthophosphate <=> Amylose + D-Glucose 1-phosphate (R02111, EC 2.4.1.1). Catalysed by 4-alpha-glucanotransferase: malQ (DM40_5159).
* D-Glucose 1-phosphate <=> D-Glucose 6-phosphate (R08639, EC 5.4.2.2). Catalysed by phosphomannomutase / phosphoglucomutase: DM40_1564.
* D-Glucose => D-Glucose 6-phosphate. ATP + D-Glucose <=> ADP + D-Glucose 6-phosphate (R00299, EC 2.7.1.2). Catalysed by glucokinase: glk (DM40_1616).
* alpha,alpha-Trehalose => D-Glucose. alpha,alpha-Trehalose + H2O <=> 2 D-Glucose (R00010, EC 3.2.1.28). Catalysed by alpha,alpha-trehalase: DM40_4827.
* D-Glucose 6-phosphate <=> D-Fructose 6-phosphate (R00771, EC 5.3.1.9). Catalysed by glucose-6-phosphate isomerase: DM40_2517.
* UDP-glucose + D-Glucose 6-phosphate => alpha,alpha'-Trehalose 6-phosphate. UDP-glucose + alpha-D-Glucose 6-phosphate <=> UDP + alpha,alpha'-Trehalose 6-phosphate (R02737, EC 2.4.1.15). Catalysed by trehalose 6-phosphate synthase: otsA (DM40_1823), otsA (DM40_4465), otsA (DM40_29).
* alpha,alpha'-Trehalose 6-phosphate => alpha,alpha-Trehalose. alpha,alpha'-Trehalose 6-phosphate + H2O <=> alpha,alpha-Trehalose + Orthophosphate (R02778, EC 3.1.3.12). Catalysed by trehalose 6-phosphate phosphatase: otsB (DM40_1822).
* alpha-Maltose 1-phosphate => Amylose. alpha-Maltose 1-phosphate + Amylose(n) <=> Orthophosphate + Amylose(n+2) (R09994, EC 2.4.99.16). Catalysed by starch synthase (maltosyl-transferring): DM40_5154.
* Cellobiose => D-Glucose. Cellobiose + H2O <=> 2 D-Glucose (R00306, EC 3.2.1.21). Catalysed by beta-glucosidase: DM40_4217.
* Cellodextrin => Cellobiose + D-Glucose. Cellodextrin + (n-2) H2O <=> (n-2) D-Glucose + Cellobiose (R02887, EC 3.2.1.21). Catalysed by beta-glucosidase: DM40_4217.
* Starch <=> Dextrin + Maltose (R02112, EC 3.2.1.1). Catalysed by maltose alpha-D-glucosyltransferase / alpha-amylase: treS (DM40_5155).
* Maltose => D-Glucose. Maltose + H2O <=> 2 D-Glucose (R00028, EC 3.2.1.20). Catalysed by alpha-glucosidase: DM40_4194.
* Maltose <=> alpha,alpha-Trehalose (R01557, EC 5.4.99.16). Catalysed by maltose alpha-D-glucosyltransferase / alpha-amylase: treS.
* Maltose => D-Glucose + Amylose. Amylose + n D-Glucose <=> n Maltose (R05196, EC 2.4.1.25). Catalysed by 4-alpha-glucanotransferase: malQ.
* Maltodextrin => Maltose. Maltodextrin + H2O <=> Maltose (R11262, EC 3.2.1.1). Catalysed by maltose alpha-D-glucosyltransferase / alpha-amylase: treS.
* Sucrose => D-Glucose + D-Fructose. Sucrose + H2O <=> D-Fructose + D-Glucose (R00801, EC 3.2.1.20). Catalysed by alpha-glucosidase: DM40_4194.
* D-Fructose => D-Fructose 6-phosphate. ATP + D-Fructose <=> ADP + D-Fructose 6-phosphate (R00760, EC 2.7.1.4). Catalysed by fructokinase: DM40_228, DM40_573, DM40_2166.
* Sucrose => Levan + D-Glucose. D-Glucose + Levan <=> Sucrose + Levan (R05140, EC 2.4.1.10). Catalysed by levansucrase: lsdA (DM40_4293).
* UDP-glucose => Cellulose. UDP-glucose + Cellulose <=> UDP + Cellulose (R02889, EC 2.4.1.12). Catalysed by cellulose synthase (UDP-forming): bcsA (DM40_2010).
* beta-D-Glucoside => D-Glucose. beta-D-Glucoside + H2O <=> D-Glucose + ROH (R03527, EC 3.2.1.21). Catalysed by beta-glucosidase: DM40_4217.

Compounds on the reference map, across all species
UDP-glucose; D-Glucose; D-Fructose 6-phosphate; Sucrose; D-Glucose 6-phosphate; D-Fructose; D-Glucose 1-phosphate; Cellobiose; Maltose; Isomaltose; Starch; Dextran; GDP-glucose; ADP-glucose; CDP-glucose; beta-D-Glucose 1-phosphate; alpha,alpha'-Trehalose 6-phosphate; Amylose; Dextrin; Cellulose; beta-D-Glucoside; 1,3-beta-D-Glucan; Cyclomaltodextrin; alpha,alpha-Trehalose; alpha-D-Glucose 1,6-bisphosphate; Levanbiose; Cellodextrin; Maltodextrin; Sucrose 6'-phosphate; Maltose 6'-phosphate; (2,1-beta-D-Fructosyl)n; 6-Phospho-beta-D-glucosyl-(1,4)-D-glucose; 3-Ketosucrose; Levan; 1-alpha-D-[(1->4)-alpha-D-Glucosyl](n-1)-alpha-D-glucopyranoside; Sucrose 6-phosphate; alpha-Maltose 1-phosphate

Name of this pathway: Starch and sucrose metabolism - Burkholderia cenocepacia DWS 37E-2
KEGG pathway bcew00500
Class: Metabolism > Carbohydrate metabolism

Modules complete in this genome
* Glycogen biosynthesis, glucose-1P => glycogen/starch (M00854)

Related pathways
* Glycolysis / Gluconeogenesis; Amino sugar and nucleotide sugar metabolism
